One subsystem of Model Exported from COBRA Toolbox (emilpaulitz/PCM), a genome-scale metabolic model of an organism or community that the file does not name: 5926 reactions and 125 genes (part 124 of 225).

3583. photosystem II, EC 1.10.3.9
   2 H2O, water [chloroplast] + 4 H+, proton [chloroplast] + 4 Photon [chloroplast] + 2 Plastoquinone-9 [chloroplast] + 0.00847227 prot_G00024 [chloroplast] + 0.00585607 prot_G00137 [chloroplast] + 0.00852701 prot_G00232 [chloroplast] + 0.0043989 prot_G00284 [chloroplast] + 0.00411388 prot_G00503 [chloroplast] + 0.00354605 prot_G00579 [chloroplast] + 0.0105973 prot_G00800 [chloroplast] + 0.00334461 prot_G00816 [chloroplast] + 0.00721216 prot_G01079 [chloroplast] + 0.0266649 prot_G01619 [chloroplast] + 0.0033811 prot_G01636 [chloroplast] + 0.0118793 prot_G01726 [chloroplast] + 0.0170967 prot_G01731 [chloroplast] + 0.0144323 prot_P56761 [chloroplast] + 0.00342562 prot_P56779 [chloroplast] + 0.00150243 prot_P56781 [chloroplast] + 0.0025454 prot_P56782 [chloroplast] + 0.00239724 prot_P56790 [chloroplast] + 0.00163125 prot_P60129 [chloroplast] + 0.00139477 prot_P61839 [chloroplast] + 0.00161446 prot_P62095 [chloroplast] + 0.00152104 prot_P62100 [chloroplast] + 0.00138054 prot_P62109 [chloroplast] + 0.00172321 prot_P62113 [chloroplast] -> O2, oxygen [chloroplast] + 4 H+, proton [thylakoidLumen] + 2 Plastoquinol-9 [chloroplast]
   Genes: ATTanz_1_CG10040 and ATTanz_1_CG10500 and ATTanz_1_CG11040 and ATTanz_1_CG11450 and ATTanz_1_1G15490 and ATTanz_1_1G42390 and ATTanz_1_1G59910 and ATTanz_1_1G70640 and ATTanz_1_2G14190 and ATTanz_1_2G29960 and ATTanz_1_3G30260 and ATTanz_1_3G46540 and ATTanz_1_4G28350 and AtCg00070 and AtCg00080 and AtCg00220 and AtCg00270 and AtCg00300 and AtCg00550 and AtCg00560 and AtCg00570 and AtCg00580 and AtCg00690 and AtCg00700
   KEGG R09503; MetaNetX MNXR112923

3584. photosystem II, EC 1.10.3.9
   2 H2O, water [chloroplast] + 4 H+, proton [chloroplast] + 4 Photon [chloroplast] + 2 Plastoquinone-9 [chloroplast] + 0.00847227 prot_G00024 [chloroplast] + 0.00585607 prot_G00137 [chloroplast] + 0.00852701 prot_G00232 [chloroplast] + 0.0043989 prot_G00284 [chloroplast] + 0.00411388 prot_G00503 [chloroplast] + 0.00354605 prot_G00579 [chloroplast] + 0.0105973 prot_G00800 [chloroplast] + 0.00334461 prot_G00816 [chloroplast] + 0.00721216 prot_G01079 [chloroplast] + 0.0170967 prot_G01601 [chloroplast] + 0.0266649 prot_G01619 [chloroplast] + 0.0033811 prot_G01722 [chloroplast] + 0.0118793 prot_G01726 [chloroplast] + 0.0144323 prot_P56761 [chloroplast] + 0.00342562 prot_P56779 [chloroplast] + 0.00150243 prot_P56781 [chloroplast] + 0.0025454 prot_P56782 [chloroplast] + 0.00239724 prot_P56790 [chloroplast] + 0.00163125 prot_P60129 [chloroplast] + 0.00139477 prot_P61839 [chloroplast] + 0.00161446 prot_P62095 [chloroplast] + 0.00152104 prot_P62100 [chloroplast] + 0.00138054 prot_P62109 [chloroplast] + 0.00172321 prot_P62113 [chloroplast] -> O2, oxygen [chloroplast] + 4 H+, proton [thylakoidLumen] + 2 Plastoquinol-9 [chloroplast]
   Genes: ATTanz_1_CG10040 and ATTanz_1_CG10500 and ATTanz_1_CG11030 and ATTanz_1_CG11460 and ATTanz_1_1G15490 and ATTanz_1_1G42390 and ATTanz_1_1G59910 and ATTanz_1_1G70640 and ATTanz_1_2G14190 and ATTanz_1_2G29960 and ATTanz_1_3G30260 and ATTanz_1_3G46540 and ATTanz_1_4G28350 and AtCg00070 and AtCg00080 and AtCg00220 and AtCg00270 and AtCg00300 and AtCg00550 and AtCg00560 and AtCg00570 and AtCg00580 and AtCg00690 and AtCg00700
   KEGG R09503; MetaNetX MNXR112923

3585. photosystem II, EC 1.10.3.9
   2 H2O, water [chloroplast] + 4 H+, proton [chloroplast] + 4 Photon [chloroplast] + 2 Plastoquinone-9 [chloroplast] + 0.00847227 prot_G00024 [chloroplast] + 0.00585607 prot_G00137 [chloroplast] + 0.00852701 prot_G00232 [chloroplast] + 0.0043989 prot_G00284 [chloroplast] + 0.00411388 prot_G00503 [chloroplast] + 0.00354605 prot_G00579 [chloroplast] + 0.0105973 prot_G00800 [chloroplast] + 0.00334461 prot_G00816 [chloroplast] + 0.00721216 prot_G01079 [chloroplast] + 0.0106965 prot_G01588 [chloroplast] + 0.0170967 prot_G01601 [chloroplast] + 0.0033811 prot_G01636 [chloroplast] + 0.0266649 prot_G01696 [chloroplast] + 0.0144323 prot_P56761 [chloroplast] + 0.00342562 prot_P56779 [chloroplast] + 0.00150243 prot_P56781 [chloroplast] + 0.0025454 prot_P56782 [chloroplast] + 0.00239724 prot_P56790 [chloroplast] + 0.00163125 prot_P60129 [chloroplast] + 0.00139477 prot_P61839 [chloroplast] + 0.00161446 prot_P62095 [chloroplast] + 0.00152104 prot_P62100 [chloroplast] + 0.00138054 prot_P62109 [chloroplast] + 0.00172321 prot_P62113 [chloroplast] -> O2, oxygen [chloroplast] + 4 H+, proton [thylakoidLumen] + 2 Plastoquinol-9 [chloroplast]
   Genes: ATTanz_1_CG10360 and ATTanz_1_CG10590 and ATTanz_1_CG11030 and ATTanz_1_CG11040 and ATTanz_1_1G15490 and ATTanz_1_1G42390 and ATTanz_1_1G59910 and ATTanz_1_1G70640 and ATTanz_1_2G14190 and ATTanz_1_2G29960 and ATTanz_1_3G30260 and ATTanz_1_3G46540 and ATTanz_1_4G28350 and AtCg00070 and AtCg00080 and AtCg00220 and AtCg00270 and AtCg00300 and AtCg00550 and AtCg00560 and AtCg00570 and AtCg00580 and AtCg00690 and AtCg00700
   KEGG R09503; MetaNetX MNXR112923

3586. photosystem II, EC 1.10.3.9
   2 H2O, water [chloroplast] + 4 H+, proton [chloroplast] + 4 Photon [chloroplast] + 2 Plastoquinone-9 [chloroplast] + 0.00847227 prot_G00024 [chloroplast] + 0.00585607 prot_G00137 [chloroplast] + 0.00852701 prot_G00232 [chloroplast] + 0.0043989 prot_G00284 [chloroplast] + 0.00411388 prot_G00503 [chloroplast] + 0.00354605 prot_G00579 [chloroplast] + 0.0105973 prot_G00800 [chloroplast] + 0.00334461 prot_G00816 [chloroplast] + 0.00721216 prot_G01079 [chloroplast] + 0.0118793 prot_G01589 [chloroplast] + 0.0033811 prot_G01636 [chloroplast] + 0.0170967 prot_G01673 [chloroplast] + 0.014829 prot_G01779 [chloroplast] + 0.0144323 prot_P56761 [chloroplast] + 0.00342562 prot_P56779 [chloroplast] + 0.00150243 prot_P56781 [chloroplast] + 0.0025454 prot_P56782 [chloroplast] + 0.00239724 prot_P56790 [chloroplast] + 0.00163125 prot_P60129 [chloroplast] + 0.00139477 prot_P61839 [chloroplast] + 0.00161446 prot_P62095 [chloroplast] + 0.00152104 prot_P62100 [chloroplast] + 0.00138054 prot_P62109 [chloroplast] + 0.00172321 prot_P62113 [chloroplast] -> O2, oxygen [chloroplast] + 4 H+, proton [thylakoidLumen] + 2 Plastoquinol-9 [chloroplast]
   Genes: ATTanz_1_CG10300 and ATTanz_1_CG10430 and ATTanz_1_CG11040 and ATTanz_1_CG11250 and ATTanz_1_1G15490 and ATTanz_1_1G42390 and ATTanz_1_1G59910 and ATTanz_1_1G70640 and ATTanz_1_2G14190 and ATTanz_1_2G29960 and ATTanz_1_3G30260 and ATTanz_1_3G46540 and ATTanz_1_4G28350 and AtCg00070 and AtCg00080 and AtCg00220 and AtCg00270 and AtCg00300 and AtCg00550 and AtCg00560 and AtCg00570 and AtCg00580 and AtCg00690 and AtCg00700
   KEGG R09503; MetaNetX MNXR112923

3587. photosystem II, EC 1.10.3.9
   2 H2O, water [chloroplast] + 4 H+, proton [chloroplast] + 4 Photon [chloroplast] + 2 Plastoquinone-9 [chloroplast] + 0.00847227 prot_G00024 [chloroplast] + 0.00585607 prot_G00137 [chloroplast] + 0.00852701 prot_G00232 [chloroplast] + 0.0043989 prot_G00284 [chloroplast] + 0.00411388 prot_G00503 [chloroplast] + 0.00354605 prot_G00579 [chloroplast] + 0.0105973 prot_G00800 [chloroplast] + 0.00334461 prot_G00816 [chloroplast] + 0.00721216 prot_G01079 [chloroplast] + 0.0118793 prot_G01589 [chloroplast] + 0.0170967 prot_G01601 [chloroplast] + 0.0033811 prot_G01664 [chloroplast] + 0.014829 prot_G01779 [chloroplast] + 0.0144323 prot_P56761 [chloroplast] + 0.00342562 prot_P56779 [chloroplast] + 0.00150243 prot_P56781 [chloroplast] + 0.0025454 prot_P56782 [chloroplast] + 0.00239724 prot_P56790 [chloroplast] + 0.00163125 prot_P60129 [chloroplast] + 0.00139477 prot_P61839 [chloroplast] + 0.00161446 prot_P62095 [chloroplast] + 0.00152104 prot_P62100 [chloroplast] + 0.00138054 prot_P62109 [chloroplast] + 0.00172321 prot_P62113 [chloroplast] -> O2, oxygen [chloroplast] + 4 H+, proton [thylakoidLumen] + 2 Plastoquinol-9 [chloroplast]
   Genes: ATTanz_1_CG10300 and ATTanz_1_CG10430 and ATTanz_1_CG11030 and ATTanz_1_CG11260 and ATTanz_1_1G15490 and ATTanz_1_1G42390 and ATTanz_1_1G59910 and ATTanz_1_1G70640 and ATTanz_1_2G14190 and ATTanz_1_2G29960 and ATTanz_1_3G30260 and ATTanz_1_3G46540 and ATTanz_1_4G28350 and AtCg00070 and AtCg00080 and AtCg00220 and AtCg00270 and AtCg00300 and AtCg00550 and AtCg00560 and AtCg00570 and AtCg00580 and AtCg00690 and AtCg00700
   KEGG R09503; MetaNetX MNXR112923

3588. photosystem II, EC 1.10.3.9
   2 H2O, water [chloroplast] + 4 H+, proton [chloroplast] + 4 Photon [chloroplast] + 2 Plastoquinone-9 [chloroplast] + 0.00847227 prot_G00024 [chloroplast] + 0.00585607 prot_G00137 [chloroplast] + 0.00852701 prot_G00232 [chloroplast] + 0.0043989 prot_G00284 [chloroplast] + 0.00411388 prot_G00503 [chloroplast] + 0.00354605 prot_G00579 [chloroplast] + 0.0105973 prot_G00800 [chloroplast] + 0.00334461 prot_G00816 [chloroplast] + 0.00721216 prot_G01079 [chloroplast] + 0.0033811 prot_G01568 [chloroplast] + 0.0118793 prot_G01589 [chloroplast] + 0.0167511 prot_G01767 [chloroplast] + 0.014829 prot_G01779 [chloroplast] + 0.0144323 prot_P56761 [chloroplast] + 0.00342562 prot_P56779 [chloroplast] + 0.00150243 prot_P56781 [chloroplast] + 0.0025454 prot_P56782 [chloroplast] + 0.00239724 prot_P56790 [chloroplast] + 0.00163125 prot_P60129 [chloroplast] + 0.00139477 prot_P61839 [chloroplast] + 0.00161446 prot_P62095 [chloroplast] + 0.00152104 prot_P62100 [chloroplast] + 0.00138054 prot_P62109 [chloroplast] + 0.00172321 prot_P62113 [chloroplast] -> O2, oxygen [chloroplast] + 4 H+, proton [thylakoidLumen] + 2 Plastoquinol-9 [chloroplast]
   Genes: ATTanz_1_CG10300 and ATTanz_1_CG10430 and ATTanz_1_CG10940 and ATTanz_1_CG11350 and ATTanz_1_1G15490 and ATTanz_1_1G42390 and ATTanz_1_1G59910 and ATTanz_1_1G70640 and ATTanz_1_2G14190 and ATTanz_1_2G29960 and ATTanz_1_3G30260 and ATTanz_1_3G46540 and ATTanz_1_4G28350 and AtCg00070 and AtCg00080 and AtCg00220 and AtCg00270 and AtCg00300 and AtCg00550 and AtCg00560 and AtCg00570 and AtCg00580 and AtCg00690 and AtCg00700
   KEGG R09503; MetaNetX MNXR112923

3589. photosystem II, EC 1.10.3.9
   2 H2O, water [chloroplast] + 4 H+, proton [chloroplast] + 4 Photon [chloroplast] + 2 Plastoquinone-9 [chloroplast] + 0.00847227 prot_G00024 [chloroplast] + 0.00585607 prot_G00137 [chloroplast] + 0.00852701 prot_G00232 [chloroplast] + 0.0043989 prot_G00284 [chloroplast] + 0.00411388 prot_G00503 [chloroplast] + 0.00354605 prot_G00579 [chloroplast] + 0.0105973 prot_G00800 [chloroplast] + 0.00334461 prot_G00816 [chloroplast] + 0.00721216 prot_G01079 [chloroplast] + 0.0118793 prot_G01589 [chloroplast] + 0.0170967 prot_G01639 [chloroplast] + 0.0033811 prot_G01765 [chloroplast] + 0.014829 prot_G01779 [chloroplast] + 0.0144323 prot_P56761 [chloroplast] + 0.00342562 prot_P56779 [chloroplast] + 0.00150243 prot_P56781 [chloroplast] + 0.0025454 prot_P56782 [chloroplast] + 0.00239724 prot_P56790 [chloroplast] + 0.00163125 prot_P60129 [chloroplast] + 0.00139477 prot_P61839 [chloroplast] + 0.00161446 prot_P62095 [chloroplast] + 0.00152104 prot_P62100 [chloroplast] + 0.00138054 prot_P62109 [chloroplast] + 0.00172321 prot_P62113 [chloroplast] -> O2, oxygen [chloroplast] + 4 H+, proton [thylakoidLumen] + 2 Plastoquinol-9 [chloroplast]
   Genes: ATTanz_1_CG10300 and ATTanz_1_CG10430 and ATTanz_1_CG10930 and ATTanz_1_CG11360 and ATTanz_1_1G15490 and ATTanz_1_1G42390 and ATTanz_1_1G59910 and ATTanz_1_1G70640 and ATTanz_1_2G14190 and ATTanz_1_2G29960 and ATTanz_1_3G30260 and ATTanz_1_3G46540 and ATTanz_1_4G28350 and AtCg00070 and AtCg00080 and AtCg00220 and AtCg00270 and AtCg00300 and AtCg00550 and AtCg00560 and AtCg00570 and AtCg00580 and AtCg00690 and AtCg00700
   KEGG R09503; MetaNetX MNXR112923

3590. photosystem II, EC 1.10.3.9
   2 H2O, water [chloroplast] + 4 H+, proton [chloroplast] + 4 Photon [chloroplast] + 2 Plastoquinone-9 [chloroplast] + 0.00847227 prot_G00024 [chloroplast] + 0.00585607 prot_G00137 [chloroplast] + 0.00852701 prot_G00232 [chloroplast] + 0.0043989 prot_G00284 [chloroplast] + 0.00411388 prot_G00503 [chloroplast] + 0.00354605 prot_G00579 [chloroplast] + 0.0105973 prot_G00800 [chloroplast] + 0.00334461 prot_G00816 [chloroplast] + 0.00721216 prot_G01079 [chloroplast] + 0.0033811 prot_G01636 [chloroplast] + 0.0170967 prot_G01673 [chloroplast] + 0.0266649 prot_G01698 [chloroplast] + 0.0118793 prot_G01706 [chloroplast] + 0.0144323 prot_P56761 [chloroplast] + 0.00342562 prot_P56779 [chloroplast] + 0.00150243 prot_P56781 [chloroplast] + 0.0025454 prot_P56782 [chloroplast] + 0.00239724 prot_P56790 [chloroplast] + 0.00163125 prot_P60129 [chloroplast] + 0.00139477 prot_P61839 [chloroplast] + 0.00161446 prot_P62095 [chloroplast] + 0.00152104 prot_P62100 [chloroplast] + 0.00138054 prot_P62109 [chloroplast] + 0.00172321 prot_P62113 [chloroplast] -> O2, oxygen [chloroplast] + 4 H+, proton [thylakoidLumen] + 2 Plastoquinol-9 [chloroplast]
   Genes: ATTanz_1_CG10190 and ATTanz_1_CG10540 and ATTanz_1_CG11040 and ATTanz_1_CG11250 and ATTanz_1_1G15490 and ATTanz_1_1G42390 and ATTanz_1_1G59910 and ATTanz_1_1G70640 and ATTanz_1_2G14190 and ATTanz_1_2G29960 and ATTanz_1_3G30260 and ATTanz_1_3G46540 and ATTanz_1_4G28350 and AtCg00070 and AtCg00080 and AtCg00220 and AtCg00270 and AtCg00300 and AtCg00550 and AtCg00560 and AtCg00570 and AtCg00580 and AtCg00690 and AtCg00700
   KEGG R09503; MetaNetX MNXR112923

3591. photosystem II, EC 1.10.3.9
   2 H2O, water [chloroplast] + 4 H+, proton [chloroplast] + 4 Photon [chloroplast] + 2 Plastoquinone-9 [chloroplast] + 0.00847227 prot_G00024 [chloroplast] + 0.00585607 prot_G00137 [chloroplast] + 0.00852701 prot_G00232 [chloroplast] + 0.0043989 prot_G00284 [chloroplast] + 0.00411388 prot_G00503 [chloroplast] + 0.00354605 prot_G00579 [chloroplast] + 0.00334461 prot_G00816 [chloroplast] + 0.00721216 prot_G01079 [chloroplast] + 0.0106338 prot_G01365 [chloroplast] + 0.0118793 prot_G01575 [chloroplast] + 0.0266649 prot_G01696 [chloroplast] + 0.0170967 prot_G01731 [chloroplast] + 0.0033811 prot_G01765 [chloroplast] + 0.0144323 prot_P56761 [chloroplast] + 0.00342562 prot_P56779 [chloroplast] + 0.00150243 prot_P56781 [chloroplast] + 0.0025454 prot_P56782 [chloroplast] + 0.00239724 prot_P56790 [chloroplast] + 0.00163125 prot_P60129 [chloroplast] + 0.00139477 prot_P61839 [chloroplast] + 0.00161446 prot_P62095 [chloroplast] + 0.00152104 prot_P62100 [chloroplast] + 0.00138054 prot_P62109 [chloroplast] + 0.00172321 prot_P62113 [chloroplast] -> O2, oxygen [chloroplast] + 4 H+, proton [thylakoidLumen] + 2 Plastoquinol-9 [chloroplast]
   Genes: ATTanz_1_CG10110 and ATTanz_1_CG10590 and ATTanz_1_CG11360 and ATTanz_1_CG11450 and ATTanz_1_1G15490 and ATTanz_1_1G42390 and ATTanz_1_1G59910 and ATTanz_1_1G70640 and ATTanz_1_2G14190 and ATTanz_1_2G29960 and ATTanz_1_3G30260 and ATTanz_1_4G28350 and ATTanz_1_5G66040 and AtCg00070 and AtCg00080 and AtCg00220 and AtCg00270 and AtCg00300 and AtCg00550 and AtCg00560 and AtCg00570 and AtCg00580 and AtCg00690 and AtCg00700
   KEGG R09503; MetaNetX MNXR112923

3592. photosystem II, EC 1.10.3.9
   2 H2O, water [chloroplast] + 4 H+, proton [chloroplast] + 4 Photon [chloroplast] + 2 Plastoquinone-9 [chloroplast] + 0.00847227 prot_G00024 [chloroplast] + 0.00585607 prot_G00137 [chloroplast] + 0.00852701 prot_G00232 [chloroplast] + 0.0043989 prot_G00284 [chloroplast] + 0.00411388 prot_G00503 [chloroplast] + 0.00354605 prot_G00579 [chloroplast] + 0.0105973 prot_G00800 [chloroplast] + 0.00334461 prot_G00816 [chloroplast] + 0.00721216 prot_G01079 [chloroplast] + 0.0170967 prot_G01601 [chloroplast] + 0.0033811 prot_G01664 [chloroplast] + 0.0266649 prot_G01698 [chloroplast] + 0.0118793 prot_G01706 [chloroplast] + 0.0144323 prot_P56761 [chloroplast] + 0.00342562 prot_P56779 [chloroplast] + 0.00150243 prot_P56781 [chloroplast] + 0.0025454 prot_P56782 [chloroplast] + 0.00239724 prot_P56790 [chloroplast] + 0.00163125 prot_P60129 [chloroplast] + 0.00139477 prot_P61839 [chloroplast] + 0.00161446 prot_P62095 [chloroplast] + 0.00152104 prot_P62100 [chloroplast] + 0.00138054 prot_P62109 [chloroplast] + 0.00172321 prot_P62113 [chloroplast] -> O2, oxygen [chloroplast] + 4 H+, proton [thylakoidLumen] + 2 Plastoquinol-9 [chloroplast]
   Genes: ATTanz_1_CG10190 and ATTanz_1_CG10540 and ATTanz_1_CG11030 and ATTanz_1_CG11260 and ATTanz_1_1G15490 and ATTanz_1_1G42390 and ATTanz_1_1G59910 and ATTanz_1_1G70640 and ATTanz_1_2G14190 and ATTanz_1_2G29960 and ATTanz_1_3G30260 and ATTanz_1_3G46540 and ATTanz_1_4G28350 and AtCg00070 and AtCg00080 and AtCg00220 and AtCg00270 and AtCg00300 and AtCg00550 and AtCg00560 and AtCg00570 and AtCg00580 and AtCg00690 and AtCg00700
   KEGG R09503; MetaNetX MNXR112923

3593. photosystem II, EC 1.10.3.9
   2 H2O, water [chloroplast] + 4 H+, proton [chloroplast] + 4 Photon [chloroplast] + 2 Plastoquinone-9 [chloroplast] + 0.00847227 prot_G00024 [chloroplast] + 0.00585607 prot_G00137 [chloroplast] + 0.00852701 prot_G00232 [chloroplast] + 0.0043989 prot_G00284 [chloroplast] + 0.00411388 prot_G00503 [chloroplast] + 0.00354605 prot_G00579 [chloroplast] + 0.0105973 prot_G00800 [chloroplast] + 0.00334461 prot_G00816 [chloroplast] + 0.00721216 prot_G01079 [chloroplast] + 0.0033811 prot_G01568 [chloroplast] + 0.0266649 prot_G01698 [chloroplast] + 0.0118793 prot_G01706 [chloroplast] + 0.0167511 prot_G01767 [chloroplast] + 0.0144323 prot_P56761 [chloroplast] + 0.00342562 prot_P56779 [chloroplast] + 0.00150243 prot_P56781 [chloroplast] + 0.0025454 prot_P56782 [chloroplast] + 0.00239724 prot_P56790 [chloroplast] + 0.00163125 prot_P60129 [chloroplast] + 0.00139477 prot_P61839 [chloroplast] + 0.00161446 prot_P62095 [chloroplast] + 0.00152104 prot_P62100 [chloroplast] + 0.00138054 prot_P62109 [chloroplast] + 0.00172321 prot_P62113 [chloroplast] -> O2, oxygen [chloroplast] + 4 H+, proton [thylakoidLumen] + 2 Plastoquinol-9 [chloroplast]
   Genes: ATTanz_1_CG10190 and ATTanz_1_CG10540 and ATTanz_1_CG10940 and ATTanz_1_CG11350 and ATTanz_1_1G15490 and ATTanz_1_1G42390 and ATTanz_1_1G59910 and ATTanz_1_1G70640 and ATTanz_1_2G14190 and ATTanz_1_2G29960 and ATTanz_1_3G30260 and ATTanz_1_3G46540 and ATTanz_1_4G28350 and AtCg00070 and AtCg00080 and AtCg00220 and AtCg00270 and AtCg00300 and AtCg00550 and AtCg00560 and AtCg00570 and AtCg00580 and AtCg00690 and AtCg00700
   KEGG R09503; MetaNetX MNXR112923

3594. photosystem II, EC 1.10.3.9
   2 H2O, water [chloroplast] + 4 H+, proton [chloroplast] + 4 Photon [chloroplast] + 2 Plastoquinone-9 [chloroplast] + 0.00847227 prot_G00024 [chloroplast] + 0.00585607 prot_G00137 [chloroplast] + 0.00852701 prot_G00232 [chloroplast] + 0.0043989 prot_G00284 [chloroplast] + 0.00411388 prot_G00503 [chloroplast] + 0.00354605 prot_G00579 [chloroplast] + 0.0105973 prot_G00800 [chloroplast] + 0.00334461 prot_G00816 [chloroplast] + 0.00721216 prot_G01079 [chloroplast] + 0.0170967 prot_G01639 [chloroplast] + 0.0266649 prot_G01698 [chloroplast] + 0.0118793 prot_G01706 [chloroplast] + 0.0033811 prot_G01765 [chloroplast] + 0.0144323 prot_P56761 [chloroplast] + 0.00342562 prot_P56779 [chloroplast] + 0.00150243 prot_P56781 [chloroplast] + 0.0025454 prot_P56782 [chloroplast] + 0.00239724 prot_P56790 [chloroplast] + 0.00163125 prot_P60129 [chloroplast] + 0.00139477 prot_P61839 [chloroplast] + 0.00161446 prot_P62095 [chloroplast] + 0.00152104 prot_P62100 [chloroplast] + 0.00138054 prot_P62109 [chloroplast] + 0.00172321 prot_P62113 [chloroplast] -> O2, oxygen [chloroplast] + 4 H+, proton [thylakoidLumen] + 2 Plastoquinol-9 [chloroplast]
   Genes: ATTanz_1_CG10190 and ATTanz_1_CG10540 and ATTanz_1_CG10930 and ATTanz_1_CG11360 and ATTanz_1_1G15490 and ATTanz_1_1G42390 and ATTanz_1_1G59910 and ATTanz_1_1G70640 and ATTanz_1_2G14190 and ATTanz_1_2G29960 and ATTanz_1_3G30260 and ATTanz_1_3G46540 and ATTanz_1_4G28350 and AtCg00070 and AtCg00080 and AtCg00220 and AtCg00270 and AtCg00300 and AtCg00550 and AtCg00560 and AtCg00570 and AtCg00580 and AtCg00690 and AtCg00700
   KEGG R09503; MetaNetX MNXR112923

3595. photosystem II, EC 1.10.3.9
   2 H2O, water [chloroplast] + 4 H+, proton [chloroplast] + 4 Photon [chloroplast] + 2 Plastoquinone-9 [chloroplast] + 0.00847227 prot_G00024 [chloroplast] + 0.00585607 prot_G00137 [chloroplast] + 0.00852701 prot_G00232 [chloroplast] + 0.0043989 prot_G00284 [chloroplast] + 0.00411388 prot_G00503 [chloroplast] + 0.00354605 prot_G00579 [chloroplast] + 0.0105973 prot_G00800 [chloroplast] + 0.00334461 prot_G00816 [chloroplast] + 0.00721216 prot_G01079 [chloroplast] + 0.0118793 prot_G01575 [chloroplast] + 0.0266649 prot_G01619 [chloroplast] + 0.0170967 prot_G01673 [chloroplast] + 0.0033811 prot_G01740 [chloroplast] + 0.0144323 prot_P56761 [chloroplast] + 0.00342562 prot_P56779 [chloroplast] + 0.00150243 prot_P56781 [chloroplast] + 0.0025454 prot_P56782 [chloroplast] + 0.00239724 prot_P56790 [chloroplast] + 0.00163125 prot_P60129 [chloroplast] + 0.00139477 prot_P61839 [chloroplast] + 0.00161446 prot_P62095 [chloroplast] + 0.00152104 prot_P62100 [chloroplast] + 0.00138054 prot_P62109 [chloroplast] + 0.00172321 prot_P62113 [chloroplast] -> O2, oxygen [chloroplast] + 4 H+, proton [thylakoidLumen] + 2 Plastoquinol-9 [chloroplast]
   Genes: ATTanz_1_CG10110 and ATTanz_1_CG10500 and ATTanz_1_CG11160 and ATTanz_1_CG11250 and ATTanz_1_1G15490 and ATTanz_1_1G42390 and ATTanz_1_1G59910 and ATTanz_1_1G70640 and ATTanz_1_2G14190 and ATTanz_1_2G29960 and ATTanz_1_3G30260 and ATTanz_1_3G46540 and ATTanz_1_4G28350 and AtCg00070 and AtCg00080 and AtCg00220 and AtCg00270 and AtCg00300 and AtCg00550 and AtCg00560 and AtCg00570 and AtCg00580 and AtCg00690 and AtCg00700
   KEGG R09503; MetaNetX MNXR112923

3596. photosystem II, EC 1.10.3.9
   2 H2O, water [chloroplast] + 4 H+, proton [chloroplast] + 4 Photon [chloroplast] + 2 Plastoquinone-9 [chloroplast] + 0.00847227 prot_G00024 [chloroplast] + 0.00585607 prot_G00137 [chloroplast] + 0.00852701 prot_G00232 [chloroplast] + 0.0043989 prot_G00284 [chloroplast] + 0.00411388 prot_G00503 [chloroplast] + 0.00354605 prot_G00579 [chloroplast] + 0.0105973 prot_G00800 [chloroplast] + 0.00334461 prot_G00816 [chloroplast] + 0.00721216 prot_G01079 [chloroplast] + 0.0118793 prot_G01575 [chloroplast] + 0.0266649 prot_G01619 [chloroplast] + 0.0033811 prot_G01664 [chloroplast] + 0.0170967 prot_G01717 [chloroplast] + 0.0144323 prot_P56761 [chloroplast] + 0.00342562 prot_P56779 [chloroplast] + 0.00150243 prot_P56781 [chloroplast] + 0.0025454 prot_P56782 [chloroplast] + 0.00239724 prot_P56790 [chloroplast] + 0.00163125 prot_P60129 [chloroplast] + 0.00139477 prot_P61839 [chloroplast] + 0.00161446 prot_P62095 [chloroplast] + 0.00152104 prot_P62100 [chloroplast] + 0.00138054 prot_P62109 [chloroplast] + 0.00172321 prot_P62113 [chloroplast] -> O2, oxygen [chloroplast] + 4 H+, proton [thylakoidLumen] + 2 Plastoquinol-9 [chloroplast]
   Genes: ATTanz_1_CG10110 and ATTanz_1_CG10500 and ATTanz_1_CG11150 and ATTanz_1_CG11260 and ATTanz_1_1G15490 and ATTanz_1_1G42390 and ATTanz_1_1G59910 and ATTanz_1_1G70640 and ATTanz_1_2G14190 and ATTanz_1_2G29960 and ATTanz_1_3G30260 and ATTanz_1_3G46540 and ATTanz_1_4G28350 and AtCg00070 and AtCg00080 and AtCg00220 and AtCg00270 and AtCg00300 and AtCg00550 and AtCg00560 and AtCg00570 and AtCg00580 and AtCg00690 and AtCg00700
   KEGG R09503; MetaNetX MNXR112923

3597. photosystem II, EC 1.10.3.9
   2 H2O, water [chloroplast] + 4 H+, proton [chloroplast] + 4 Photon [chloroplast] + 2 Plastoquinone-9 [chloroplast] + 0.00847227 prot_G00024 [chloroplast] + 0.00585607 prot_G00137 [chloroplast] + 0.00852701 prot_G00232 [chloroplast] + 0.0043989 prot_G00284 [chloroplast] + 0.00411388 prot_G00503 [chloroplast] + 0.00354605 prot_G00579 [chloroplast] + 0.0105973 prot_G00800 [chloroplast] + 0.00334461 prot_G00816 [chloroplast] + 0.00721216 prot_G01079 [chloroplast] + 0.0033811 prot_G01636 [chloroplast] + 0.0266649 prot_G01696 [chloroplast] + 0.0118793 prot_G01726 [chloroplast] + 0.0167511 prot_G01767 [chloroplast] + 0.0144323 prot_P56761 [chloroplast] + 0.00342562 prot_P56779 [chloroplast] + 0.00150243 prot_P56781 [chloroplast] + 0.0025454 prot_P56782 [chloroplast] + 0.00239724 prot_P56790 [chloroplast] + 0.00163125 prot_P60129 [chloroplast] + 0.00139477 prot_P61839 [chloroplast] + 0.00161446 prot_P62095 [chloroplast] + 0.00152104 prot_P62100 [chloroplast] + 0.00138054 prot_P62109 [chloroplast] + 0.00172321 prot_P62113 [chloroplast] -> O2, oxygen [chloroplast] + 4 H+, proton [thylakoidLumen] + 2 Plastoquinol-9 [chloroplast]
   Genes: ATTanz_1_CG10040 and ATTanz_1_CG10590 and ATTanz_1_CG11040 and ATTanz_1_CG11350 and ATTanz_1_1G15490 and ATTanz_1_1G42390 and ATTanz_1_1G59910 and ATTanz_1_1G70640 and ATTanz_1_2G14190 and ATTanz_1_2G29960 and ATTanz_1_3G30260 and ATTanz_1_3G46540 and ATTanz_1_4G28350 and AtCg00070 and AtCg00080 and AtCg00220 and AtCg00270 and AtCg00300 and AtCg00550 and AtCg00560 and AtCg00570 and AtCg00580 and AtCg00690 and AtCg00700
   KEGG R09503; MetaNetX MNXR112923

3598. photosystem II, EC 1.10.3.9
   2 H2O, water [chloroplast] + 4 H+, proton [chloroplast] + 4 Photon [chloroplast] + 2 Plastoquinone-9 [chloroplast] + 0.00847227 prot_G00024 [chloroplast] + 0.00585607 prot_G00137 [chloroplast] + 0.00852701 prot_G00232 [chloroplast] + 0.0043989 prot_G00284 [chloroplast] + 0.00411388 prot_G00503 [chloroplast] + 0.00354605 prot_G00579 [chloroplast] + 0.0105973 prot_G00800 [chloroplast] + 0.00334461 prot_G00816 [chloroplast] + 0.00721216 prot_G01079 [chloroplast] + 0.0170967 prot_G01601 [chloroplast] + 0.0266649 prot_G01696 [chloroplast] + 0.0118793 prot_G01726 [chloroplast] + 0.0033811 prot_G01765 [chloroplast] + 0.0144323 prot_P56761 [chloroplast] + 0.00342562 prot_P56779 [chloroplast] + 0.00150243 prot_P56781 [chloroplast] + 0.0025454 prot_P56782 [chloroplast] + 0.00239724 prot_P56790 [chloroplast] + 0.00163125 prot_P60129 [chloroplast] + 0.00139477 prot_P61839 [chloroplast] + 0.00161446 prot_P62095 [chloroplast] + 0.00152104 prot_P62100 [chloroplast] + 0.00138054 prot_P62109 [chloroplast] + 0.00172321 prot_P62113 [chloroplast] -> O2, oxygen [chloroplast] + 4 H+, proton [thylakoidLumen] + 2 Plastoquinol-9 [chloroplast]
   Genes: ATTanz_1_CG10040 and ATTanz_1_CG10590 and ATTanz_1_CG11030 and ATTanz_1_CG11360 and ATTanz_1_1G15490 and ATTanz_1_1G42390 and ATTanz_1_1G59910 and ATTanz_1_1G70640 and ATTanz_1_2G14190 and ATTanz_1_2G29960 and ATTanz_1_3G30260 and ATTanz_1_3G46540 and ATTanz_1_4G28350 and AtCg00070 and AtCg00080 and AtCg00220 and AtCg00270 and AtCg00300 and AtCg00550 and AtCg00560 and AtCg00570 and AtCg00580 and AtCg00690 and AtCg00700
   KEGG R09503; MetaNetX MNXR112923

3599. photosystem II, EC 1.10.3.9
   2 H2O, water [chloroplast] + 4 H+, proton [chloroplast] + 4 Photon [chloroplast] + 2 Plastoquinone-9 [chloroplast] + 0.00847227 prot_G00024 [chloroplast] + 0.00585607 prot_G00137 [chloroplast] + 0.00852701 prot_G00232 [chloroplast] + 0.0043989 prot_G00284 [chloroplast] + 0.00411388 prot_G00503 [chloroplast] + 0.00354605 prot_G00579 [chloroplast] + 0.0105973 prot_G00800 [chloroplast] + 0.00334461 prot_G00816 [chloroplast] + 0.00721216 prot_G01079 [chloroplast] + 0.0033811 prot_G01568 [chloroplast] + 0.0266649 prot_G01696 [chloroplast] + 0.0118793 prot_G01726 [chloroplast] + 0.0170967 prot_G01731 [chloroplast] + 0.0144323 prot_P56761 [chloroplast] + 0.00342562 prot_P56779 [chloroplast] + 0.00150243 prot_P56781 [chloroplast] + 0.0025454 prot_P56782 [chloroplast] + 0.00239724 prot_P56790 [chloroplast] + 0.00163125 prot_P60129 [chloroplast] + 0.00139477 prot_P61839 [chloroplast] + 0.00161446 prot_P62095 [chloroplast] + 0.00152104 prot_P62100 [chloroplast] + 0.00138054 prot_P62109 [chloroplast] + 0.00172321 prot_P62113 [chloroplast] -> O2, oxygen [chloroplast] + 4 H+, proton [thylakoidLumen] + 2 Plastoquinol-9 [chloroplast]
   Genes: ATTanz_1_CG10040 and ATTanz_1_CG10590 and ATTanz_1_CG10940 and ATTanz_1_CG11450 and ATTanz_1_1G15490 and ATTanz_1_1G42390 and ATTanz_1_1G59910 and ATTanz_1_1G70640 and ATTanz_1_2G14190 and ATTanz_1_2G29960 and ATTanz_1_3G30260 and ATTanz_1_3G46540 and ATTanz_1_4G28350 and AtCg00070 and AtCg00080 and AtCg00220 and AtCg00270 and AtCg00300 and AtCg00550 and AtCg00560 and AtCg00570 and AtCg00580 and AtCg00690 and AtCg00700
   KEGG R09503; MetaNetX MNXR112923

3600. photosystem II, EC 1.10.3.9
   2 H2O, water [chloroplast] + 4 H+, proton [chloroplast] + 4 Photon [chloroplast] + 2 Plastoquinone-9 [chloroplast] + 0.00847227 prot_G00024 [chloroplast] + 0.00585607 prot_G00137 [chloroplast] + 0.00852701 prot_G00232 [chloroplast] + 0.0043989 prot_G00284 [chloroplast] + 0.00411388 prot_G00503 [chloroplast] + 0.00354605 prot_G00579 [chloroplast] + 0.0105973 prot_G00800 [chloroplast] + 0.00334461 prot_G00816 [chloroplast] + 0.00721216 prot_G01079 [chloroplast] + 0.0170967 prot_G01639 [chloroplast] + 0.0266649 prot_G01696 [chloroplast] + 0.0033811 prot_G01722 [chloroplast] + 0.0118793 prot_G01726 [chloroplast] + 0.0144323 prot_P56761 [chloroplast] + 0.00342562 prot_P56779 [chloroplast] + 0.00150243 prot_P56781 [chloroplast] + 0.0025454 prot_P56782 [chloroplast] + 0.00239724 prot_P56790 [chloroplast] + 0.00163125 prot_P60129 [chloroplast] + 0.00139477 prot_P61839 [chloroplast] + 0.00161446 prot_P62095 [chloroplast] + 0.00152104 prot_P62100 [chloroplast] + 0.00138054 prot_P62109 [chloroplast] + 0.00172321 prot_P62113 [chloroplast] -> O2, oxygen [chloroplast] + 4 H+, proton [thylakoidLumen] + 2 Plastoquinol-9 [chloroplast]
   Genes: ATTanz_1_CG10040 and ATTanz_1_CG10590 and ATTanz_1_CG10930 and ATTanz_1_CG11460 and ATTanz_1_1G15490 and ATTanz_1_1G42390 and ATTanz_1_1G59910 and ATTanz_1_1G70640 and ATTanz_1_2G14190 and ATTanz_1_2G29960 and ATTanz_1_3G30260 and ATTanz_1_3G46540 and ATTanz_1_4G28350 and AtCg00070 and AtCg00080 and AtCg00220 and AtCg00270 and AtCg00300 and AtCg00550 and AtCg00560 and AtCg00570 and AtCg00580 and AtCg00690 and AtCg00700
   KEGG R09503; MetaNetX MNXR112923

3601. photosystem II, EC 1.10.3.9
   2 H2O, water [chloroplast] + 4 H+, proton [chloroplast] + 4 Photon [chloroplast] + 2 Plastoquinone-9 [chloroplast] + 0.00847227 prot_G00024 [chloroplast] + 0.00585607 prot_G00137 [chloroplast] + 0.00852701 prot_G00232 [chloroplast] + 0.0043989 prot_G00284 [chloroplast] + 0.00411388 prot_G00503 [chloroplast] + 0.00354605 prot_G00579 [chloroplast] + 0.0105973 prot_G00800 [chloroplast] + 0.00334461 prot_G00816 [chloroplast] + 0.00721216 prot_G01079 [chloroplast] + 0.0033811 prot_G01636 [chloroplast] + 0.0118793 prot_G01706 [chloroplast] + 0.0167511 prot_G01767 [chloroplast] + 0.014829 prot_G01779 [chloroplast] + 0.0144323 prot_P56761 [chloroplast] + 0.00342562 prot_P56779 [chloroplast] + 0.00150243 prot_P56781 [chloroplast] + 0.0025454 prot_P56782 [chloroplast] + 0.00239724 prot_P56790 [chloroplast] + 0.00163125 prot_P60129 [chloroplast] + 0.00139477 prot_P61839 [chloroplast] + 0.00161446 prot_P62095 [chloroplast] + 0.00152104 prot_P62100 [chloroplast] + 0.00138054 prot_P62109 [chloroplast] + 0.00172321 prot_P62113 [chloroplast] -> O2, oxygen [chloroplast] + 4 H+, proton [thylakoidLumen] + 2 Plastoquinol-9 [chloroplast]
   Genes: ATTanz_1_CG10190 and ATTanz_1_CG10430 and ATTanz_1_CG11040 and ATTanz_1_CG11350 and ATTanz_1_1G15490 and ATTanz_1_1G42390 and ATTanz_1_1G59910 and ATTanz_1_1G70640 and ATTanz_1_2G14190 and ATTanz_1_2G29960 and ATTanz_1_3G30260 and ATTanz_1_3G46540 and ATTanz_1_4G28350 and AtCg00070 and AtCg00080 and AtCg00220 and AtCg00270 and AtCg00300 and AtCg00550 and AtCg00560 and AtCg00570 and AtCg00580 and AtCg00690 and AtCg00700
   KEGG R09503; MetaNetX MNXR112923

3602. photosystem II, EC 1.10.3.9
   2 H2O, water [chloroplast] + 4 H+, proton [chloroplast] + 4 Photon [chloroplast] + 2 Plastoquinone-9 [chloroplast] + 0.00847227 prot_G00024 [chloroplast] + 0.00585607 prot_G00137 [chloroplast] + 0.00852701 prot_G00232 [chloroplast] + 0.0043989 prot_G00284 [chloroplast] + 0.00411388 prot_G00503 [chloroplast] + 0.00354605 prot_G00579 [chloroplast] + 0.00334461 prot_G00816 [chloroplast] + 0.00721216 prot_G01079 [chloroplast] + 0.0106338 prot_G01365 [chloroplast] + 0.0118793 prot_G01575 [chloroplast] + 0.0266649 prot_G01696 [chloroplast] + 0.0033811 prot_G01722 [chloroplast] + 0.0167511 prot_G01767 [chloroplast] + 0.0144323 prot_P56761 [chloroplast] + 0.00342562 prot_P56779 [chloroplast] + 0.00150243 prot_P56781 [chloroplast] + 0.0025454 prot_P56782 [chloroplast] + 0.00239724 prot_P56790 [chloroplast] + 0.00163125 prot_P60129 [chloroplast] + 0.00139477 prot_P61839 [chloroplast] + 0.00161446 prot_P62095 [chloroplast] + 0.00152104 prot_P62100 [chloroplast] + 0.00138054 prot_P62109 [chloroplast] + 0.00172321 prot_P62113 [chloroplast] -> O2, oxygen [chloroplast] + 4 H+, proton [thylakoidLumen] + 2 Plastoquinol-9 [chloroplast]
   Genes: ATTanz_1_CG10110 and ATTanz_1_CG10590 and ATTanz_1_CG11350 and ATTanz_1_CG11460 and ATTanz_1_1G15490 and ATTanz_1_1G42390 and ATTanz_1_1G59910 and ATTanz_1_1G70640 and ATTanz_1_2G14190 and ATTanz_1_2G29960 and ATTanz_1_3G30260 and ATTanz_1_4G28350 and ATTanz_1_5G66040 and AtCg00070 and AtCg00080 and AtCg00220 and AtCg00270 and AtCg00300 and AtCg00550 and AtCg00560 and AtCg00570 and AtCg00580 and AtCg00690 and AtCg00700
   KEGG R09503; MetaNetX MNXR112923

3603. photosystem II, EC 1.10.3.9
   2 H2O, water [chloroplast] + 4 H+, proton [chloroplast] + 4 Photon [chloroplast] + 2 Plastoquinone-9 [chloroplast] + 0.00847227 prot_G00024 [chloroplast] + 0.00585607 prot_G00137 [chloroplast] + 0.00852701 prot_G00232 [chloroplast] + 0.0043989 prot_G00284 [chloroplast] + 0.00411388 prot_G00503 [chloroplast] + 0.00354605 prot_G00579 [chloroplast] + 0.0105973 prot_G00800 [chloroplast] + 0.00334461 prot_G00816 [chloroplast] + 0.00721216 prot_G01079 [chloroplast] + 0.0170967 prot_G01601 [chloroplast] + 0.0118793 prot_G01706 [chloroplast] + 0.0033811 prot_G01765 [chloroplast] + 0.014829 prot_G01779 [chloroplast] + 0.0144323 prot_P56761 [chloroplast] + 0.00342562 prot_P56779 [chloroplast] + 0.00150243 prot_P56781 [chloroplast] + 0.0025454 prot_P56782 [chloroplast] + 0.00239724 prot_P56790 [chloroplast] + 0.00163125 prot_P60129 [chloroplast] + 0.00139477 prot_P61839 [chloroplast] + 0.00161446 prot_P62095 [chloroplast] + 0.00152104 prot_P62100 [chloroplast] + 0.00138054 prot_P62109 [chloroplast] + 0.00172321 prot_P62113 [chloroplast] -> O2, oxygen [chloroplast] + 4 H+, proton [thylakoidLumen] + 2 Plastoquinol-9 [chloroplast]
   Genes: ATTanz_1_CG10190 and ATTanz_1_CG10430 and ATTanz_1_CG11030 and ATTanz_1_CG11360 and ATTanz_1_1G15490 and ATTanz_1_1G42390 and ATTanz_1_1G59910 and ATTanz_1_1G70640 and ATTanz_1_2G14190 and ATTanz_1_2G29960 and ATTanz_1_3G30260 and ATTanz_1_3G46540 and ATTanz_1_4G28350 and AtCg00070 and AtCg00080 and AtCg00220 and AtCg00270 and AtCg00300 and AtCg00550 and AtCg00560 and AtCg00570 and AtCg00580 and AtCg00690 and AtCg00700
   KEGG R09503; MetaNetX MNXR112923

3604. photosystem II, EC 1.10.3.9
   2 H2O, water [chloroplast] + 4 H+, proton [chloroplast] + 4 Photon [chloroplast] + 2 Plastoquinone-9 [chloroplast] + 0.00847227 prot_G00024 [chloroplast] + 0.00585607 prot_G00137 [chloroplast] + 0.00852701 prot_G00232 [chloroplast] + 0.0043989 prot_G00284 [chloroplast] + 0.00411388 prot_G00503 [chloroplast] + 0.00354605 prot_G00579 [chloroplast] + 0.0105973 prot_G00800 [chloroplast] + 0.00334461 prot_G00816 [chloroplast] + 0.00721216 prot_G01079 [chloroplast] + 0.0033811 prot_G01568 [chloroplast] + 0.0118793 prot_G01706 [chloroplast] + 0.0170967 prot_G01731 [chloroplast] + 0.014829 prot_G01779 [chloroplast] + 0.0144323 prot_P56761 [chloroplast] + 0.00342562 prot_P56779 [chloroplast] + 0.00150243 prot_P56781 [chloroplast] + 0.0025454 prot_P56782 [chloroplast] + 0.00239724 prot_P56790 [chloroplast] + 0.00163125 prot_P60129 [chloroplast] + 0.00139477 prot_P61839 [chloroplast] + 0.00161446 prot_P62095 [chloroplast] + 0.00152104 prot_P62100 [chloroplast] + 0.00138054 prot_P62109 [chloroplast] + 0.00172321 prot_P62113 [chloroplast] -> O2, oxygen [chloroplast] + 4 H+, proton [thylakoidLumen] + 2 Plastoquinol-9 [chloroplast]
   Genes: ATTanz_1_CG10190 and ATTanz_1_CG10430 and ATTanz_1_CG10940 and ATTanz_1_CG11450 and ATTanz_1_1G15490 and ATTanz_1_1G42390 and ATTanz_1_1G59910 and ATTanz_1_1G70640 and ATTanz_1_2G14190 and ATTanz_1_2G29960 and ATTanz_1_3G30260 and ATTanz_1_3G46540 and ATTanz_1_4G28350 and AtCg00070 and AtCg00080 and AtCg00220 and AtCg00270 and AtCg00300 and AtCg00550 and AtCg00560 and AtCg00570 and AtCg00580 and AtCg00690 and AtCg00700
   KEGG R09503; MetaNetX MNXR112923

3605. photosystem II, EC 1.10.3.9
   2 H2O, water [chloroplast] + 4 H+, proton [chloroplast] + 4 Photon [chloroplast] + 2 Plastoquinone-9 [chloroplast] + 0.00847227 prot_G00024 [chloroplast] + 0.00585607 prot_G00137 [chloroplast] + 0.00852701 prot_G00232 [chloroplast] + 0.0043989 prot_G00284 [chloroplast] + 0.00411388 prot_G00503 [chloroplast] + 0.00354605 prot_G00579 [chloroplast] + 0.0105973 prot_G00800 [chloroplast] + 0.00334461 prot_G00816 [chloroplast] + 0.00721216 prot_G01079 [chloroplast] + 0.0170967 prot_G01639 [chloroplast] + 0.0118793 prot_G01706 [chloroplast] + 0.0033811 prot_G01722 [chloroplast] + 0.014829 prot_G01779 [chloroplast] + 0.0144323 prot_P56761 [chloroplast] + 0.00342562 prot_P56779 [chloroplast] + 0.00150243 prot_P56781 [chloroplast] + 0.0025454 prot_P56782 [chloroplast] + 0.00239724 prot_P56790 [chloroplast] + 0.00163125 prot_P60129 [chloroplast] + 0.00139477 prot_P61839 [chloroplast] + 0.00161446 prot_P62095 [chloroplast] + 0.00152104 prot_P62100 [chloroplast] + 0.00138054 prot_P62109 [chloroplast] + 0.00172321 prot_P62113 [chloroplast] -> O2, oxygen [chloroplast] + 4 H+, proton [thylakoidLumen] + 2 Plastoquinol-9 [chloroplast]
   Genes: ATTanz_1_CG10190 and ATTanz_1_CG10430 and ATTanz_1_CG10930 and ATTanz_1_CG11460 and ATTanz_1_1G15490 and ATTanz_1_1G42390 and ATTanz_1_1G59910 and ATTanz_1_1G70640 and ATTanz_1_2G14190 and ATTanz_1_2G29960 and ATTanz_1_3G30260 and ATTanz_1_3G46540 and ATTanz_1_4G28350 and AtCg00070 and AtCg00080 and AtCg00220 and AtCg00270 and AtCg00300 and AtCg00550 and AtCg00560 and AtCg00570 and AtCg00580 and AtCg00690 and AtCg00700
   KEGG R09503; MetaNetX MNXR112923

Subsystem: Lightreactions